Cardiolipin Biosynthesis CL(i-13:0/a-17:0/21:0/i-21:0) (SMP0420658)

Organism: Mus musculus
Category: Metabolite Pathway / Metabolic

Description
Cardiolipin (CL) is an important component of the inner mitochondrial membrane where it constitutes about 20% of the total lipid composition. It is essential for the optimal function of numerous enzymes that are involved in mitochondrial energy metabolism (Wikipedia). Cardiolipin biosynthesis occurs mainly in the mitochondria, but there also exists an alternative synthesis route for CDP-diacylglycerol that takes place in the endoplasmic reticulum. This second route may supplement this pathway. All membrane-localized enzymes are coloured dark green in the image. First, dihydroxyacetone phosphate (or glycerone phosphate) from glycolysis is used by the cytosolic enzyme glycerol-3-phosphate dehydrogenase [NAD(+)] to synthesize sn-glycerol 3-phosphate. Second, the mitochondrial outer membrane enzyme glycerol-3-phosphate acyltransferase esterifies an acyl-group to the sn-1 position of sn-glycerol 3-phosphate to form 1-acyl-sn-glycerol 3-phosphate (lysophosphatidic acid or LPA). Third, the enzyme 1-acyl-sn-glycerol-3-phosphate acyltransferase converts LPA into phosphatidic acid (PA or 1,2-diacyl-sn-glycerol 3-phosphate) by esterifying an acyl-group to the sn-2 position of the glycerol backbone. PA is then transferred to the inner mitochondrial membrane to continue cardiolipin synthesis. Fourth, magnesium-dependent phosphatidate cytidylyltransferase catalyzes the conversion of PA into CDP-diacylglycerol. Fifth, CDP-diacylglycerol--glycerol-3-phosphate 3-phosphatidyltransferase synthesizes phosphatidylglycerophosphate (PGP). Sixth, phosphatidylglycerophosphatase and protein-tyrosine phosphatase dephosphorylates PGP to form phosphatidylglycerol (PG). Last, cardiolipin synthase catalyzes the synthesis of cardiolipin by transferring a phosphatidyl group from a second CDP-diacylglycerol to PG. It requires a divalent metal cation cofactor.

References
PMID 3027100, PMID 3755721, PMID 3015943, PMID 1721057, PMID 16682971, PMID 16141072